AGORA 1.03 Clostridium citroniae WAL-17108: Sulfur metabolism
Organism: Clostridium citroniae WAL-17108
3 reactions and 15 genes.

1. Thioredoxin reductase (EC 1.8.1.9)
   H+ + NADPH + Oxidized thioredoxin ⇌ NADP+ + Reduced thioredoxin  (cytosol)
   Genes: g.27477.CDS.362 or g.27477.CDS.5959 or g.27477.CDS.6145 or g.27477.CDS.5781

2. Thiosulfate thiol sulfurtransferase
   2 Reduced glutathione + thiosulfate(2-) ⇌ Oxidized glutathione + Hydrogen sulfide + Sulfite  (cytosol)
   Genes: g.27477.CDS.1891 or g.27477.CDS.1925 or g.27477.CDS.4817 or g.27477.CDS.4925 or g.27477.CDS.417 or g.27477.CDS.5232 or g.27477.CDS.3171 or g.27477.CDS.4565

3. sulfite reductase (NADPH2)
   5 H+ + 3 NADPH + Sulfite → 3 H2O + Hydrogen sulfide + 3 NADP+  (cytosol)
   Genes: 742733.3.peg.3373 and 742733.3.peg.3374 and 742733.3.peg.3375